D-Alanine metabolism in Ketogulonicigenium vulgare (strain WSH-001)
Subsystem of Path2Models BMID000000142385, a genome-scale metabolic model of Ketogulonicigenium vulgare (strain WSH-001). It holds 2 reactions and 2 genes.
The model assigns no subsystems; reactions are grouped by the KEGG pathway of their KEGG reaction, so a group may be only a fragment of its pathway. Arrows are two-way because the pipeline did not curate directions.

1. D-Alanine:2-oxoglutarate aminotransferase (MNXR629_i), EC 2.6.1.21
   pyruvate + D-glutamate ⇌ D-alanine zwitterion + 2-oxoglutarate  (intracellular)
   Genes: KVU_2546

2. alanine racemase (MNXR626_i), EC 5.1.1.1
   D-alanine zwitterion ⇌ L-alanine zwitterion  (intracellular)
   Genes: KVU_0886